154288.0 (lanl/friendlyNets): Pentose phosphate pathway
Organism: Turicibacter sanguinis
13 reactions and 12 genes.
The model file names no subsystems; reactions are grouped by the subsystem or pathway that their identifiers have in BiGG, VMH, KEGG or MetaCyc, so a group may be only a fragment of its pathway.

- ATP + D-Ribose → ADP + H+ + ribose-5-phosphate in the cytosol. ATP:D-ribose 5-phosphotransferase (EC 2.7.1.15), encoded by QJS18577.1 or QJS19053.1.
- ribose-5-phosphate ⇌ D-Ribulose5-phosphate in the cytosol. D-ribose-5-phosphate aldose-ketose-isomerase (EC 5.3.1.6), encoded by QJS19098.1 or QJS18291.1 or QJS18861.1.
- D-Ribulose5-phosphate ⇌ D-Xylulose5-phosphate in the cytosol. D-Ribulose-5-phosphate 3-epimerase (EC 5.1.3.1), encoded by QJS20365.1.
- Sedoheptulose7-phosphate + Glyceraldehyde3-phosphate ⇌ ribose-5-phosphate + D-Xylulose5-phosphate in the cytosol. Sedoheptulose-7-phosphate:D-glyceraldehyde-3-phosphate glycolaldehyde transferase (EC 2.2.1.1), encoded by QJS19477.1.
- ATP + ribose-5-phosphate ⇌ AMP + H+ + PRPP in the cytosol. ATP:D-ribose-5-phosphate diphosphotransferase (EC 2.7.6.1), encoded by QJS18514.1.
- Ribose 1-phosphate ⇌ ribose-5-phosphate in the cytosol. D-Ribose 1,5-phosphomutase (EC 5.4.2.2, 5.4.2.7), encoded by QJS19906.1.
- Formaldehyde + D-Ribulose5-phosphate → D-arabino-6-Phospho-hex-3-ulose in the cytosol. D-arabino-hex-3-ulose-6-phosphate formaldehyde-lyase (D-ribulose-5-phosphate-forming) (EC 4.1.2.43), no gene assigned.
- D-arabino-6-Phospho-hex-3-ulose → 6-O-phosphonato-beta-D-fructofuranose in the cytosol. D-arabino-hex-3-ulose-6-phosphate isomerase (EC 5.3.1.27), no gene assigned.
- ATP + 2-keto-3-deoxygluconate → ADP + H+ + 2-Keto-3-deoxy-6-phosphogluconate in the cytosol. ATP:2-dehydro-3-deoxy-D-gluconate 6-phosphotransferase (EC 2.7.1.178, 2.7.1.45), encoded by QJS20082.1.
- 2-Keto-3-deoxy-6-phosphogluconate ⇌ Pyruvate + Glyceraldehyde3-phosphate in the cytosol. 2-dehydro-3-deoxy-D-gluconate-6-phosphate D-glyceraldehyde-3-phosphate-lyase (EC 4.1.2.-, 4.1.2.14), encoded by QJS20083.1.
- deoxyribose-5-phosphate ⇌ Acetaldehyde + Glyceraldehyde3-phosphate in the cytosol. 2-deoxy-D-ribose-5-phosphate acetaldehyde-lyase (D-glyceraldehyde-3-phosphate-forming) (EC 4.1.2.4), encoded by QJS17816.1.
- deoxyribose-1-phosphate ⇌ deoxyribose-5-phosphate in the cytosol. 2-Deoxy-D-ribose 1-phosphate 1,5-phosphomutase (EC 5.4.2.7), encoded by QJS19906.1.
- ADP + H+ + deoxyribose-5-phosphate ⇌ Thyminose + ATP in the cytosol. Deoxyribokinase (EC 2.7.1.15), encoded by QJS18577.1 or QJS19053.1.